Generic genome-scale metabolic model of Homo sapiens (QuantitativeBiology/ai-hackathon-humangem): Pyrimidine metabolism
Organism: Homo sapiens
76 reactions and 63 genes.

1. 2-Deoxyguanosine 5-Triphosphate Pyrophosphohydrolase, EC 3.6.1.9
   dGTP + H2O => dGMP + H+ + PPi  (extracellular)
   Genes: ITPA
   Evidence: PMID 15652174, 16752921, 17095758
   Rhea 28365, 28362; KEGG R01855; MetaNetX MNXR145803

2. DTTP Nucleotidohydrolase, EC 3.6.1.39
   dTTP + H2O <=> dTDP + H+ + Pi  (extracellular)
   Genes: ENTPD1 or ENTPD3 or ENTPD8
   Evidence: PMID 1320895, 6097526, 6297538
   Rhea 19016, 19013; KEGG R02095; MetaNetX MNXR102048

3. DTDP Diphosphohydrolase, EC 3.6.1.5
   dTDP + H2O <=> dTMP + H+ + Pi  (extracellular)
   Genes: ENTPD1 or ENTPD3 or ENTPD8
   Evidence: PMID 15652174, 16752921, 17095758
   Rhea 64963, 64960; KEGG R02092; MetaNetX MNXR97807

4. (R)-3-Amino-2-methylpropanoate:pyruvate aminotransferase, EC 2.6.1.40
   2-methyl-3-oxopropanoate + alanine <=> D-3-amino-isobutanoate + pyruvate  (mitochondria)
   Genes: AGXT2
   Evidence: PMID 5773299
   Rhea 18393; KEGG R02050; MetaNetX MNXR107287

5. NADPH:oxidized-thioredoxin oxidoreductase, EC 1.8.1.9
   H+ + NADPH + oxidized thioredoxin => NADP+ + thioredoxin  (cytosol)
   Genes: TXNRD3 or TXNRD1
   Evidence: PMID 10462449, 11060283, 15110392
   Rhea 20345; KEGG R02016

6. ATP:UMP phosphotransferase, EC 2.7.4.14, 2.7.4.4
   ADP + UDP <=> ATP + UMP  (cytosol)
   Genes: CMPK1
   Evidence: PMID 10462544, 11912132, 132087, 7581800, 8867780
   Rhea 24403, 24400; KEGG R00158; MetaNetX MNXR188974

7. uridine 5'-monophosphate phosphohydrolase, EC 3.1.3.5
   H2O + UMP => Pi + uridine  (cytosol)
   Genes: NT5C2 or NT5C1A or NT5C3A or NT5C or NT5E or NT5C3B or NT5C1B or NT5M
   Rhea 29360, 29359; KEGG R00963; MetaNetX MNXR188529

8. uridine/cytidine kinase (ITP), EC 2.7.1.48
   ITP + uridine => H+ + IDP + UMP  (cytosol)
   Genes: UCK1 or UCK2
   MetaNetX MNXR189906

9. uridine:phosphate alpha-D-ribosyltransferase, EC 2.4.2.3
   Pi + uridine <=> ribose-1-phosphate + uracil  (cytosol)
   Genes: UPP2 or UPP1
   Evidence: PMID 8339277
   Rhea 24388; KEGG R01876; MetaNetX MNXR197316

10. UMP:diphosphate phospho-alpha-D-ribosyltransferase, EC 2.4.2.9
   PRPP + uracil => PPi + UMP  (cytosol)
   Genes: UPRT
   Rhea 13017; KEGG R00966; MetaNetX MNXR198519

11. 5,6-Dihydrouracil:NADP+ oxidoreductase, EC 1.3.1.2
   5,6-Dihydrouracil + NADP+ <=> H+ + NADPH + uracil  (cytosol)
   Genes: DPYD
   Evidence: PMID 15450176, 8429016
   Rhea 18096, 18093; KEGG R00978; MetaNetX MNXR198955

12. uracil hydro-lyase (adding D-ribose 5-phosphate, EC 4.2.1.70
   H2O + pseudouridine-5-phosphate <=> ribose-5-phosphate + uracil  (cytosol)
   Genes: RPUSD4
   Rhea 18337; KEGG R01055; MetaNetX MNXR198505

13. ATP:uridine 5'-phosphotransferase, EC 2.7.1.48
   ATP + uridine => ADP + H+ + UMP  (cytosol)
   Genes: UCK1 or UCK2 or UCKL1
   Evidence: PMID 11306702, 9923963
   Rhea 16826, 16825; KEGG R00964; MetaNetX MNXR188986

14. uridine/cytidine kinase (dUTP), EC 2.7.1.48
   dUTP + uridine => dUDP + H+ + UMP  (cytosol)
   Genes: UCK1 or UCK2 or UCKL1
   Evidence: PMID 11306702, 11494055, 64250, 9923963
   MetaNetX MNXR190954

15. ATP:dUDP phosphotransferase, EC 2.7.4.6
   ADP + dUTP <=> ATP + dUDP  (cytosol)
   Genes: NME3 or NME4 or NME7 or NME6 or NME1 or NME2
   Evidence: PMID 132087
   Rhea 28585, 28582; KEGG R02331; MetaNetX MNXR101938

16. ATP:CDP phosphotransferase, EC 2.7.4.6
   ADP + CTP <=> ATP + CDP  (mitochondria)
   Genes: NME3 or NME4 or NME6 or NME1 or NME2
   Evidence: PMID 132087
   Rhea 25240, 25237; KEGG R00570; MetaNetX MNXR188503

17. HCO3-:L-glutamine amido-ligase (ADP-forming, carbamate-phosphorylating), EC 6.3.5.5
   2 ATP + glutamine + H2O + HCO3- => 2 ADP + carbamoyl-phosphate + glutamate + 2 H+ + Pi  (cytosol)
   Genes: CAD
   Evidence: PMID 2472341, 29209, 8089153
   Rhea 18633; KEGG R00575; MetaNetX MNXR96485

18. carbamoyl-phosphate:L-aspartate carbamoyltransferase, EC 2.1.3.2
   H+ + N-carbamoyl-L-aspartate + Pi <=> aspartate + carbamoyl-phosphate  (cytosol)
   Genes: CAD
   Evidence: PMID 13319326, 29209
   Rhea 20013; KEGG R01397; MetaNetX MNXR192558

19. UDP phosphohydrolase, EC 3.6.1.5, 3.6.1.6
   H2O + UDP => H+ + Pi + UMP  (endoplasmic reticulum)
   Genes: ENTPD2 or ENTPD1 or ENTPD3 or CANT1 or ENTPD5 or ENTPD8 or ENTPD4 or ENTPD6
   Evidence: PMID 10858452
   Rhea 64877, 64876; KEGG R00155; MetaNetX MNXR188497

20. UDP phosphohydrolase, EC 3.6.1.5, 3.6.1.6
   H2O + UDP => H+ + Pi + UMP  (extracellular)
   Genes: ENTPD2 or ENTPD1 or ENTPD3 or CANT1 or ENTPD5 or ENTPD8 or ENTPD4 or ENTPD6
   Evidence: PMID 10858452
   Rhea 64877, 64876; KEGG R00155; MetaNetX MNXR188497

21. UDP-glucose glucophosphohydrolase, EC 3.6.1.8, 3.6.1.9, 3.6.1.45
   H2O + UDP-glucose => glucose-1-phosphate + 2 H+ + UMP  (cytosol)
   Genes: NUDT14 or ENPP1
   Evidence: PMID 11579996, 11946484, 12429023, 12846830, 1315502, 2822037, 2848456, 3001038, 4403504, 7532398, 7860751, 8001561
   KEGG R00287; MetaNetX MNXR152256

22. cytidine-5'-monophosphate phosphohydrolase, EC 3.1.3.5
   CMP + H2O => cytidine + Pi  (cytosol)
   Genes: ACP3 or NT5C2 or NT5C1A or NT5C3A or NT5E or NT5C3B or NT5C1B
   Evidence: PMID 7479738
   Rhea 29368, 29367; KEGG R00511; MetaNetX MNXR188531

23. GTP:cytidine 5'-phosphotransferase, EC 2.7.1.-
   cytidine + GTP => CMP + GDP + H+  (cytosol)
   Rhea 28163, 28162; KEGG R00517; MetaNetX MNXR190862

24. Cytidine aminohydrolase, EC 3.5.4.5
   cytidine + H2O => NH3 + uridine  (cytosol)
   Genes: AICDA or CDA or APOBEC4
   Evidence: PMID 17066440, 17560270, 17640070, 17672864, 18306229
   Rhea 16069; KEGG R01878; MetaNetX MNXR190856

25. uridine/cytidine kinase (cytidine), EC 2.7.1.48
   cytidine + dUTP => CMP + dUDP + H+  (cytosol)
   Genes: UCK2 or UCKL1
   Evidence: PMID 11306702, 9923963
   MetaNetX MNXR190952

26. cytidine-5'-monophosphate phosphohydrolase, EC 3.1.3.5
   CMP + H2O => cytidine + Pi  (extracellular)
   Genes: ACP3 or NT5C2 or NT5C1A or NT5C3A or NT5E or NT5C3B or RBAK or NT5C1B
   Evidence: PMID 7479738
   Rhea 29368, 29367; KEGG R00511; MetaNetX MNXR188531

27. CTP phosphohydrolase, EC 3.6.1.5
   CTP + H2O => CDP + H+ + Pi  (extracellular)
   Genes: ENTPD1 or ENTPD3 or ENTPD8
   Evidence: PMID 15652174, 16752921, 17095758
   Rhea 29388, 29387; KEGG R00569; MetaNetX MNXR188539

28. CDP phosphohydrolase, EC 3.6.1.5
   CDP + H2O => CMP + H+ + Pi  (extracellular)
   Genes: ENTPD1 or ENTPD3 or ENTPD8
   Evidence: PMID 15652174, 16752921, 17095758
   Rhea 64881, 64880; KEGG R00514; MetaNetX MNXR190800

29. UTP:pyruvate 2-O-phosphotransferase, EC 2.7.1.40
   H+ + PEP + UDP => pyruvate + UTP  (cytosol)
   Genes: PKM or PKLR
   Evidence: PMID 1009117, 7154942
   Rhea 56950, 56948; KEGG R00659; MetaNetX MNXR188728

30. pyruvate kinase (dTDP), EC 2.7.1.40
   dTDP + H+ + PEP <=> dTTP + pyruvate  (cytosol)
   Genes: PKM or PKLR
   Evidence: PMID 8967971, 10585400
   MetaNetX MNXR162425

31. ATP:dTDP phosphotransferase, EC 2.7.4.6
   ADP + dTTP <=> ATP + dTDP  (cytosol)
   Genes: NME3 or NME4 or NME7 or NME6 or NME1 or NME2
   Evidence: PMID 132087
   Rhea 27685, 27682; KEGG R02093; MetaNetX MNXR101937

32. ATP:dTMP phosphotransferase, EC 2.7.4.12, 2.7.4.9
   ADP + dTDP <=> ATP + dTMP  (cytosol)
   Genes: DTYMK
   Evidence: PMID 8845311
   Rhea 13520, 13517; KEGG R02094; MetaNetX MNXR97804

33. thymidylate 5'-phosphohydrolase, EC 3.1.3.5, 3.1.3.35
   dTMP + H2O => Pi + thymidine  (cytosol)
   Genes: ACP3 or NT5C2 or NT5C1A or NT5C3A or NT5C or NT5E or NT5C3B or RBAK or NT5C1B or NT5M
   Evidence: PMID 14235544, 15262124, 15990964
   Rhea 11081, 11080; KEGG R01569; MetaNetX MNXR102035

34. thymidine:phosphate deoxy-alpha-D-ribosyltransferase, EC 2.4.2.1, 2.4.2.4
   2-deoxy-D-ribose-1-phosphate + thymine <=> Pi + thymidine  (cytosol)
   Genes: TYMP
   Evidence: PMID 15262124, 15990964
   Rhea 16040, 16037; KEGG R01570; MetaNetX MNXR197782

35. nucleoside-diphosphate kinase (dADP), EC 2.7.4.6
   dADP + dTTP <=> dATP + dTDP  (cytosol)
   Genes: NME3 or NME4 or NME7 or NME6 or NME1 or NME2
   Evidence: PMID 3026468
   MetaNetX MNXR103447

36. ATP:UDP phosphotransferase, EC 2.7.4.6
   ADP + UTP <=> ATP + UDP  (cytosol)
   Genes: NME3 or NME4 or NME6 or NME1 or NME2
   Evidence: PMID 132087
   Rhea 25101, 25098; KEGG R00156; MetaNetX MNXR188501

37. UTP:ammonia ligase (ADP-forming), EC 6.3.4.2
   ATP + NH3 + UTP => ADP + CTP + H+ + Pi  (cytosol)
   Genes: CTPS2 or CTPS1
   Evidence: PMID 10064135, 7695960, 8365402, 932036
   Rhea 16597; KEGG R00571; MetaNetX MNXR190281

38. ATP:CDP phosphotransferase, EC 2.7.4.6
   ADP + CTP <=> ATP + CDP  (cytosol)
   Genes: NME3 or NME4 or NME6 or NME1 or NME2
   Evidence: PMID 132087
   Rhea 25240, 25237; KEGG R00570; MetaNetX MNXR188503

39. UTP:L-glutamine amido-ligase (ADP-forming), EC 6.3.4.2
   ATP + glutamine + H2O + UTP => ADP + CTP + glutamate + 2 H+ + Pi  (cytosol)
   Genes: CTPS2 or CTPS1
   Evidence: PMID 16820675, 932036
   Rhea 26426; KEGG R00573; MetaNetX MNXR190850

40. uridine triphosphate pyrophosphohydrolase, EC 3.6.1.9
   H2O + UTP => H+ + PPi + UMP  (extracellular)
   Evidence: PMID 15652174, 16752921, 17095758
   Rhea 29396, 29395; KEGG R00662; MetaNetX MNXR188547

41. 5,6-Dihydrouracil amidohydrolase, EC 3.5.2.2
   5,6-Dihydrouracil + H2O => 3-ureidopropionate + H+  (cytosol)
   Genes: DPYS
   Evidence: PMID 2827580
   Rhea 16121; KEGG R02269; MetaNetX MNXR97432

42. 5,6-dihydrothymine:NAD+ oxidoreductase, EC 1.3.1.2
   H+ + NADH + thymine => dihydrothymine + NAD+  (cytosol)
   Genes: DPYD
   Evidence: PMID 1260500, 8615641
   Rhea 28791; KEGG R01414; MetaNetX MNXR195608

43. (R)-5,6-dihydrothymine amidohydrolase, EC 3.5.2.2
   dihydrothymine + H2O => 3-ureidoisobutyrate + H+  (cytosol)
   Genes: DPYS
   Evidence: PMID 17065093
   KEGG R03055; MetaNetX MNXR198934

44. (R)-3-ureidoisobutyrate amidohydrolase, EC 3.5.1.6
   3-ureidoisobutyrate + H+ + H2O => CO2 + D-3-amino-isobutanoate + NH3  (cytosol)
   Genes: UPB1
   Evidence: PMID 10542323, 3678231, 11508704, 5773299
   KEGG R04666; MetaNetX MNXR109033

45. 5,6-dihydrothymine:NAD+ oxidoreductase, EC 1.3.1.2
   H+ + NADH + thymine => dihydrothymine + NAD+  (mitochondria)
   Genes: DPYD
   Evidence: PMID 1260500, 8615641
   Rhea 28791; KEGG R01414; MetaNetX MNXR195608

46. 5,6-Dihydrothymine:NADP+ oxidoreductase, EC 1.3.1.2
   H+ + NADPH + thymine => dihydrothymine + NADP+  (cytosol)
   Genes: DPYD
   Evidence: PMID 15450176
   Rhea 58284; KEGG R01415; MetaNetX MNXR198958

47. (S)-dihydroorotate:NAD+ oxidoreductase, EC 1.3.5.2, 1.3.1.14
   (S)-dihydroorotate + FMN <=> orotate + FMNH2  (cytosol)
   Genes: DHODH
   Evidence: PMID 184741, 199900, 216313, 2540819, 3733756, 6186531, 7196415, 8925840, 9179295
   Rhea 13513; KEGG R01869; MetaNetX MNXR97423, MNXR97424

48. Orotidine-5'-phosphate:diphosphate phospho-alpha-D-ribosyl-transferase, EC 2.4.2.10
   orotate + PRPP => orotidine-5-phosphate + PPi  (cytosol)
   Genes: UMPS
   Evidence: PMID 6338005
   Rhea 10380; KEGG R01870; MetaNetX MNXR188600

49. orotidine-5'-phosphate carboxy-lyase (UMP-forming), EC 4.1.1.23
   H+ + orotidine-5-phosphate => CO2 + UMP  (cytosol)
   Genes: UMPS
   Evidence: PMID 856170, 8631878, 9042911
   Rhea 11596; KEGG R00965; MetaNetX MNXR188594

50. (S)-dihydroorotate amidohydrolase, EC 3.5.2.3
   (S)-dihydroorotate + H2O <=> H+ + N-carbamoyl-L-aspartate  (cytosol)
   Genes: CAD
   Evidence: PMID 2903106, 4831620
   Rhea 24299, 24296; KEGG R01993; MetaNetX MNXR97428

51. ATP:dCDP phosphotransferase, EC 2.7.4.6
   ADP + dCTP <=> ATP + dCDP  (cytosol)
   Genes: NME3 or NME4 or NME7 or NME6 or NME1 or NME2
   Evidence: PMID 11768308, 2546816, 2832402
   Rhea 27681, 27678; KEGG R02326; MetaNetX MNXR101939

52. ATP:dCMP phosphotransferase, EC 2.7.4.14
   ADP + dCDP <=> ATP + dCMP  (cytosol)
   Genes: CMPK1
   Evidence: PMID 10462544, 11912132
   Rhea 25097, 25094; KEGG R01665; MetaNetX MNXR97053

53. 2'-deoxycytidine 5'-monophosphate phosphohydrolase, EC 3.1.3.5
   dCMP + H2O => deoxycytidine + Pi  (cytosol)
   Genes: ACP3 or NT5C2 or NT5C1A or NT5C3A or NT5C or NT5E or NT5C3B or RBAK or NT5C1B
   Evidence: PMID 11690631, 17405878, 6284244, 7999131
   Rhea 29363; KEGG R01664; MetaNetX MNXR102033

54. ATP:deoxycitidine 5'-phosphotransferase, EC 2.7.1.74
   ATP + deoxycytidine => ADP + dCMP + H+  (cytosol)
   Genes: DCK
   Evidence: PMID 12036920, 1657002, 213049, 8399394, 9342341, 9593124
   Rhea 46040; KEGG R01666; MetaNetX MNXR95433

55. deoxycytidine aminohydrolase, EC 3.5.4.5
   deoxycytidine + H2O => deoxyuridine + NH3  (cytosol)
   Genes: AICDA or CDA
   Rhea 13433; KEGG R02485; MetaNetX MNXR97207

56. thymidine kinase (deoxyuridine), EC 2.7.1.21
   deoxyuridine + dGTP => dGDP + dUMP + H+  (cytosol)
   Evidence: PMID 11812127
   MetaNetX MNXR103518

57. 2'-deoxyuridine 5'-monophosphate phosphohydrolase, EC 3.1.3.-
   dUMP + H2O => deoxyuridine + Pi  (cytosol)
   Genes: NT5C or NT5M
   Rhea 29355; KEGG R02102; MetaNetX MNXR102028

58. 5,10-Methylenetetrahydrofolate:dUMP C-methyltransferase, EC 2.1.1.45
   5,10-methylene-THF + dUMP => dihydrofolate + dTMP  (cytosol)
   Genes: TYMS
   Evidence: PMID 15375535, 15992031, 34155, 3567221, 8621617
   Rhea 12107, 12104; KEGG R02101; MetaNetX MNXR188916

59. dCTP aminohydrolase, EC 3.5.4.13
   dCTP + H2O => dUTP + NH3  (cytosol)
   Rhea 22680; KEGG R02325; MetaNetX MNXR155694

60. DUTP Diphosphatase
   dUTP + H2O => dUMP + H+ + PPi  (cytosol)
   Rhea 10249, 10248; KEGG R02100; MetaNetX MNXR97822

61. ATP:dUDP phosphotransferase, EC 2.7.4.6
   ATP + dUDP => ADP + dUTP  (mitochondria)
   Genes: NME3 or NME4 or NME7 or NME6 or NME1 or NME2
   Evidence: PMID 132087
   Rhea 28583, 28582; KEGG R02331; MetaNetX MNXR101938

62. dUTP nucleotidohydrolase, EC 3.6.1.23, 3.6.1.9
   dUTP + H2O => dUMP + H+ + PPi  (mitochondria)
   Genes: DUT
   Evidence: PMID 8631816
   Rhea 10249, 10248; KEGG R02100; MetaNetX MNXR97822

63. 2'-deoxyuridine 5'-triphosphate:oxydized-thioredoxin 2'-oxidoreductase, EC 1.17.4.1
   dUTP + H2O + oxidized thioredoxin <=> thioredoxin + UTP  (mitochondria)
   Genes: (RRM2B and TXN2 and RRM1 and RRM2) or (RRM2B and TXN and RRM1 and RRM2)
   Evidence: PMID 6997299, 8483833
   KEGG R02023

64. 2'-deoxyadenosine 5'-diphosphate:oxidized-thioredoxin 2'-oxidoreductase, EC 1.17.4.1
   dADP + H2O + mitooxidized thioredoxin => ADP + mitothioredoxin  (mitochondria)
   Genes: (RRM2B and TXN2 and RRM1 and RRM2) or (RRM2B and TXN and RRM1 and RRM2)
   Evidence: PMID 5553404, 5671058
   Rhea 28034; KEGG R02017

65. NADPH:oxidized-thioredoxin oxidoreductase, EC 1.8.1.9
   H+ + mitooxidized thioredoxin + NADPH => mitothioredoxin + NADP+  (mitochondria)
   Genes: TXNRD2 or TXNRD3 or TXNRD1
   Evidence: PMID 5553404, 5671058
   Rhea 20345; KEGG R02016

66. nucleoside-diphosphate kinase (dADP), EC 2.7.4.6
   dADP + dTTP <=> dATP + dTDP  (mitochondria)
   Genes: NME3 or NME4 or NME7 or NME6 or NME1 or NME2
   Evidence: PMID 3026468
   MetaNetX MNXR103447

67. deoxythymidylate kinase (dADP), EC 2.7.4.9
   dADP + dTDP <=> dATP + dTMP  (mitochondria)
   Genes: DTYMK
   Evidence: PMID 8024690
   Rhea 82683; MetaNetX MNXR103446

68. thymidylate 5'-phosphohydrolase, EC 3.1.3.5, 3.1.3.35
   dTMP + H2O => Pi + thymidine  (mitochondria)
   Genes: ACP3 or NT5C3A or NT5C or NT5E or NT5C1B or NT5M
   Evidence: PMID 14235544, 15262124, 15990964
   Rhea 11081, 11080; KEGG R01569; MetaNetX MNXR102035

69. DTMP Kinase in Mitochondria, EC 2.7.4.9
   ATP + dTMP => ADP + dTDP  (mitochondria)
   Genes: DTYMK
   Evidence: PMID 17403938
   Rhea 13518, 13517; KEGG R02094; MetaNetX MNXR97804

70. nucleoside-diphosphate kinase (dADP), EC 2.7.4.6
   dADP + dTTP <=> dATP + dTDP  (nucleus)
   Genes: NME3 or NME4 or NME7 or NME6 or NME1 or NME2
   Evidence: PMID 3026468
   MetaNetX MNXR103447

71. deoxythymidylate kinase (dADP), EC 2.7.4.9
   dADP + dTDP <=> dATP + dTMP  (nucleus)
   Genes: DTYMK
   Evidence: PMID 8024690
   Rhea 82683; MetaNetX MNXR103446

72. 2'-deoxyuridine 5'-triphosphate:oxydized-thioredoxin 2'-oxidoreductase, EC 1.17.4.1
   thioredoxin + UTP => dUTP + H2O + oxidized thioredoxin  (nucleus)
   Genes: (RRM2B and TXN2 and RRM1 and RRM2) or (RRM2B and TXN and RRM1 and RRM2)
   Evidence: PMID 6997299, 8483833
   KEGG R02023

73. thymidine kinase (deoxyuridine), EC 2.7.1.21
   deoxyuridine + dGTP => dGDP + dUMP + H+  (mitochondria)
   Genes: TK2
   Evidence: PMID 11812127
   MetaNetX MNXR103518

74. 2'-deoxyguanosine 5'-diphosphate:oxidized-thioredoxin 2'-oxidoreductase, EC 1.17.4.1
   dGDP + H2O + mitooxidized thioredoxin => GDP + mitothioredoxin  (mitochondria)
   Genes: (RRM2B and TXN2 and RRM1 and RRM2) or (RRM2B and TXN and RRM1 and RRM2)
   Evidence: PMID 5553404, 5671058
   Rhea 28030; KEGG R02019

75. 2-deoxy-D-ribose-1-phosphate hydrolysis
   2-deoxy-D-ribose-1-phosphate + H2O => deoxyribose + Pi  (cytosol)
   MetaNetX MNXR94795

76. Cytosine aminohydrolase
   cytosine + H2O => NH3 + uracil  (cytosol)
   Rhea 20605; KEGG R00974; MetaNetX MNXR198310